A KEGG organism pathway
Organism: Streptomyces yunnanensis (Prokaryotes > Bacteria > Actinomycetota > Streptomyces) (part 1 of 10)
Projected from a reference pathway through KEGG orthologs, so not all of it need apply to this organism.

[Reaction sequence 1 (genes listed for only part of it)]
Step 1: Palmitoyl-CoA <=> trans-Hexadec-2-enoyl-CoA. Palmitoyl-CoA + FAD <=> trans-Hexadec-2-enoyl-CoA + FADH2 (R01279, EC 1.3.3.6, 1.3.8.7, 1.3.8.8). Catalysed by acyl-CoA oxidase: MOV08_40095; acyl-CoA dehydrogenase: MOV08_09645, MOV08_11895, MOV08_31925, MOV08_38635, MOV08_39605, MOV08_42050; long-chain-acyl-CoA dehydrogenase: MOV08_08960, MOV08_26720.
Step 2: trans-Hexadec-2-enoyl-CoA <=> (S)-3-Hydroxyhexadecanoyl-CoA. (S)-3-Hydroxyhexadecanoyl-CoA <=> trans-Hexadec-2-enoyl-CoA + H2O (R04738, EC 4.2.1.17). Catalysed by enoyl-CoA hydratase: MOV08_09655, MOV08_14235, MOV08_37595; 3-hydroxyacyl-CoA dehydrogenase / enoyl-CoA hydratase / 3-hydroxybutyryl-CoA epimerase: MOV08_08950.
Step 3: (S)-3-Hydroxyhexadecanoyl-CoA <=> 3-Oxopalmitoyl-CoA. (S)-3-Hydroxyhexadecanoyl-CoA + NAD+ <=> 3-Oxopalmitoyl-CoA + NADH + H+ (R04737, EC 1.1.1.35). Catalysed by 3-hydroxyacyl-CoA dehydrogenase / enoyl-CoA hydratase / 3-hydroxybutyryl-CoA epimerase: MOV08_08950.
Step 4: 3-Oxopalmitoyl-CoA <=> Tetradecanoyl-CoA + Acetyl-CoA. Tetradecanoyl-CoA + Acetyl-CoA <=> CoA + 3-Oxopalmitoyl-CoA (R03991, EC 2.3.1.16). Catalysed by acetyl-CoA acyltransferase: MOV08_04910, MOV08_28695, MOV08_11765, MOV08_28830.
Step 5: Tetradecanoyl-CoA <=> trans-Tetradec-2-enoyl-CoA. Tetradecanoyl-CoA + FAD <=> trans-Tetradec-2-enoyl-CoA + FADH2 (R03990, EC 1.3.3.6, 1.3.8.7, 1.3.8.8). Catalysed by acyl-CoA oxidase: MOV08_40095; acyl-CoA dehydrogenase: MOV08_09645, MOV08_11895, MOV08_31925, MOV08_38635, MOV08_39605, MOV08_42050; long-chain-acyl-CoA dehydrogenase: MOV08_08960, MOV08_26720.
Step 6: trans-Tetradec-2-enoyl-CoA <=> (S)-3-Hydroxytetradecanoyl-CoA. (S)-3-Hydroxytetradecanoyl-CoA <=> trans-Tetradec-2-enoyl-CoA + H2O (R04740, EC 4.2.1.17). Catalysed by enoyl-CoA hydratase: MOV08_09655, MOV08_14235, MOV08_37595; 3-hydroxyacyl-CoA dehydrogenase / enoyl-CoA hydratase / 3-hydroxybutyryl-CoA epimerase: MOV08_08950.
Step 7: (S)-3-Hydroxytetradecanoyl-CoA <=> 3-Oxotetradecanoyl-CoA. (S)-3-Hydroxytetradecanoyl-CoA + NAD+ <=> 3-Oxotetradecanoyl-CoA + NADH (R04739, EC 1.1.1.35). Catalysed by 3-hydroxyacyl-CoA dehydrogenase / enoyl-CoA hydratase / 3-hydroxybutyryl-CoA epimerase: MOV08_08950.
Step 8: 3-Oxotetradecanoyl-CoA <=> Lauroyl-CoA + Acetyl-CoA. Lauroyl-CoA + Acetyl-CoA <=> CoA + 3-Oxotetradecanoyl-CoA (R03858, EC 2.3.1.16). Catalysed by acetyl-CoA acyltransferase: MOV08_04910, MOV08_28695, MOV08_11765, MOV08_28830.
Step 9: Lauroyl-CoA <=> 2-trans-Dodecenoyl-CoA. Lauroyl-CoA + FAD <=> 2-trans-Dodecenoyl-CoA + FADH2 (R03857, EC 1.3.3.6, 1.3.8.7, 1.3.8.8). Catalysed by acyl-CoA oxidase: MOV08_40095; acyl-CoA dehydrogenase: MOV08_09645, MOV08_11895, MOV08_31925, MOV08_38635, MOV08_39605, MOV08_42050; long-chain-acyl-CoA dehydrogenase: MOV08_08960, MOV08_26720.
Step 10: 2-trans-Dodecenoyl-CoA <=> (S)-3-Hydroxydodecanoyl-CoA. (S)-3-Hydroxydodecanoyl-CoA <=> 2-trans-Dodecenoyl-CoA + H2O (R04170, EC 4.2.1.17). Catalysed by enoyl-CoA hydratase: MOV08_09655, MOV08_14235, MOV08_37595; 3-hydroxyacyl-CoA dehydrogenase / enoyl-CoA hydratase / 3-hydroxybutyryl-CoA epimerase: MOV08_08950.
Step 11: (S)-3-Hydroxydodecanoyl-CoA <=> 3-Oxododecanoyl-CoA. (S)-3-Hydroxydodecanoyl-CoA + NAD+ <=> 3-Oxododecanoyl-CoA + NADH + H+ (R04741, EC 1.1.1.35). Catalysed by 3-hydroxyacyl-CoA dehydrogenase / enoyl-CoA hydratase / 3-hydroxybutyryl-CoA epimerase: MOV08_08950.
Step 12: 3-Oxododecanoyl-CoA <=> Decanoyl-CoA + Acetyl-CoA. Decanoyl-CoA + Acetyl-CoA <=> CoA + 3-Oxododecanoyl-CoA (R04742, EC 2.3.1.16). Catalysed by acetyl-CoA acyltransferase: MOV08_04910, MOV08_28695, MOV08_11765, MOV08_28830.
Step 13: Decanoyl-CoA <=> trans-Dec-2-enoyl-CoA. Decanoyl-CoA + FAD <=> trans-Dec-2-enoyl-CoA + FADH2 (R04754, EC 1.3.3.6, 1.3.8.7, 1.3.8.8). Catalysed by acyl-CoA oxidase: MOV08_40095; acyl-CoA dehydrogenase: MOV08_09645, MOV08_11895, MOV08_31925, MOV08_38635, MOV08_39605, MOV08_42050; long-chain-acyl-CoA dehydrogenase: MOV08_08960, MOV08_26720.
Step 14: trans-Dec-2-enoyl-CoA <=> (S)-Hydroxydecanoyl-CoA. (S)-Hydroxydecanoyl-CoA <=> trans-Dec-2-enoyl-CoA + H2O (R04744, EC 4.2.1.17). Catalysed by enoyl-CoA hydratase: MOV08_09655, MOV08_14235, MOV08_37595; 3-hydroxyacyl-CoA dehydrogenase / enoyl-CoA hydratase / 3-hydroxybutyryl-CoA epimerase: MOV08_08950.
Step 15: (S)-Hydroxydecanoyl-CoA <=> 3-Oxodecanoyl-CoA. Reaction R04743. No gene is listed for this step.
Step 16: 3-Oxodecanoyl-CoA <=> Octanoyl-CoA + Acetyl-CoA. Octanoyl-CoA + Acetyl-CoA <=> CoA + 3-Oxodecanoyl-CoA (R03778, EC 2.3.1.16). Catalysed by acetyl-CoA acyltransferase: MOV08_04910, MOV08_28695, MOV08_11765, MOV08_28830.
Step 17: Octanoyl-CoA <=> trans-Oct-2-enoyl-CoA. Octanoyl-CoA + FAD <=> trans-Oct-2-enoyl-CoA + FADH2 (R03777, EC 1.3.3.6, 1.3.8.7, 1.3.8.8). Catalysed by acyl-CoA oxidase: MOV08_40095; acyl-CoA dehydrogenase: MOV08_09645, MOV08_11895, MOV08_31925, MOV08_38635, MOV08_39605, MOV08_42050; long-chain-acyl-CoA dehydrogenase: MOV08_08960, MOV08_26720.
Step 18: trans-Oct-2-enoyl-CoA <=> (S)-3-Hydroxyoctanoyl-CoA. (S)-3-Hydroxyoctanoyl-CoA <=> trans-Oct-2-enoyl-CoA + H2O (R04746, EC 4.2.1.17). Catalysed by enoyl-CoA hydratase: MOV08_09655, MOV08_14235, MOV08_37595; 3-hydroxyacyl-CoA dehydrogenase / enoyl-CoA hydratase / 3-hydroxybutyryl-CoA epimerase: MOV08_08950.
Step 19: (S)-3-Hydroxyoctanoyl-CoA <=> 3-Oxooctanoyl-CoA. (S)-3-Hydroxyoctanoyl-CoA + NAD+ <=> 3-Oxooctanoyl-CoA + NADH + H+ (R04745, EC 1.1.1.35). Catalysed by 3-hydroxyacyl-CoA dehydrogenase / enoyl-CoA hydratase / 3-hydroxybutyryl-CoA epimerase: MOV08_08950.
Step 20: 3-Oxooctanoyl-CoA <=> Hexanoyl-CoA + Acetyl-CoA. Hexanoyl-CoA + Acetyl-CoA <=> CoA + 3-Oxooctanoyl-CoA (R04747, EC 2.3.1.16). Catalysed by acetyl-CoA acyltransferase: MOV08_04910, MOV08_28695, MOV08_11765, MOV08_28830.
Step 21: Hexanoyl-CoA <=> trans-Hex-2-enoyl-CoA. Hexanoyl-CoA + FAD <=> trans-Hex-2-enoyl-CoA + FADH2 (R04751, EC 1.3.3.6, 1.3.8.7, 1.3.8.8). Catalysed by acyl-CoA oxidase: MOV08_40095; acyl-CoA dehydrogenase: MOV08_09645, MOV08_11895, MOV08_31925, MOV08_38635, MOV08_39605, MOV08_42050; long-chain-acyl-CoA dehydrogenase: MOV08_08960, MOV08_26720.
Step 22: trans-Hex-2-enoyl-CoA <=> (S)-Hydroxyhexanoyl-CoA. (S)-Hydroxyhexanoyl-CoA <=> trans-Hex-2-enoyl-CoA + H2O (R04749, EC 4.2.1.17). Catalysed by enoyl-CoA hydratase: MOV08_09655, MOV08_14235, MOV08_37595; 3-hydroxyacyl-CoA dehydrogenase / enoyl-CoA hydratase / 3-hydroxybutyryl-CoA epimerase: MOV08_08950.
Step 23: (S)-Hydroxyhexanoyl-CoA <=> 3-Oxohexanoyl-CoA. (S)-Hydroxyhexanoyl-CoA + NAD+ <=> 3-Oxohexanoyl-CoA + NADH + H+ (R04748, EC 1.1.1.35). Catalysed by 3-hydroxyacyl-CoA dehydrogenase / enoyl-CoA hydratase / 3-hydroxybutyryl-CoA epimerase: MOV08_08950.
Step 24: 3-Oxohexanoyl-CoA <=> Butanoyl-CoA + Acetyl-CoA. Acetyl-CoA + Butanoyl-CoA <=> CoA + 3-Oxohexanoyl-CoA (R01177, EC 2.3.1.16, 2.3.1.9). Catalysed by acetyl-CoA C-acetyltransferase: MOV08_04910, MOV08_08955, MOV08_14470, MOV08_25250, MOV08_28695, MOV08_34395; acetyl-CoA acyltransferase: MOV08_04910, MOV08_28695, MOV08_11765, MOV08_28830.
Step 25: Butanoyl-CoA <=> Crotonoyl-CoA. Butanoyl-CoA + FAD <=> FADH2 + Crotonoyl-CoA (R01175, EC 1.3.3.6, 1.3.8.7). Catalysed by acyl-CoA oxidase: MOV08_40095; acyl-CoA dehydrogenase: MOV08_09645, MOV08_11895, MOV08_31925, MOV08_38635, MOV08_39605, MOV08_42050.
Step 26: Crotonoyl-CoA <=> (S)-3-Hydroxybutanoyl-CoA. (S)-3-Hydroxybutanoyl-CoA <=> Crotonoyl-CoA + H2O (R03026, EC 4.2.1.17). Catalysed by enoyl-CoA hydratase: MOV08_09655, MOV08_14235, MOV08_37595; 3-hydroxyacyl-CoA dehydrogenase / enoyl-CoA hydratase / 3-hydroxybutyryl-CoA epimerase: MOV08_08950.
Step 27: (S)-3-Hydroxybutanoyl-CoA <=> Acetoacetyl-CoA. (S)-3-Hydroxybutanoyl-CoA + NAD+ <=> Acetoacetyl-CoA + NADH + H+ (R01975, EC 1.1.1.35). Catalysed by 3-hydroxyacyl-CoA dehydrogenase / enoyl-CoA hydratase / 3-hydroxybutyryl-CoA epimerase: MOV08_08950.
Step 28: Acetoacetyl-CoA <=> Acetyl-CoA. 2 Acetyl-CoA <=> CoA + Acetoacetyl-CoA (R00238, EC 2.3.1.16, 2.3.1.9). Catalysed by acetyl-CoA C-acetyltransferase: MOV08_04910, MOV08_08955, MOV08_14470, MOV08_25250, MOV08_28695, MOV08_34395; acetyl-CoA acyltransferase: MOV08_04910, MOV08_28695, MOV08_11765, MOV08_28830.

[Reaction sequence 2]
Step 1: Acetyl-CoA + Oxaloacetate <=> Citrate. Citrate + CoA <=> Acetyl-CoA + H2O + Oxaloacetate (R00351, EC 2.3.3.1). Catalysed by citrate synthase: MOV08_17660, MOV08_26840.
Step 2: Citrate <=> Isocitrate. Citrate <=> cis-Aconitate + H2O (R01325, EC 4.2.1.3). Catalysed by aconitate hydratase A / 2-methylisocitrate dehydratase: acnA (MOV08_11835). Then: Isocitrate <=> cis-Aconitate + H2O (R01900, EC 4.2.1.3). Catalysed by aconitate hydratase A / 2-methylisocitrate dehydratase: acnA. Alternatively: Citrate <=> Isocitrate (R01324, EC 4.2.1.3). Catalysed by aconitate hydratase A / 2-methylisocitrate dehydratase: acnA.
Step 3: Isocitrate <=> 2-Oxoglutarate. Isocitrate + NADP+ <=> Oxalosuccinate + NADPH + H+ (R01899, EC 1.1.1.42). Catalysed by isocitrate dehydrogenase: MOV08_17205, MOV08_33470. Then: Oxalosuccinate <=> 2-Oxoglutarate + CO2 (R00268, EC 1.1.1.42). Catalysed by isocitrate dehydrogenase: MOV08_17205, MOV08_33470. Alternatively: Isocitrate + NADP+ <=> 2-Oxoglutarate + CO2 + NADPH + H+ (R00267, EC 1.1.1.42). Catalysed by isocitrate dehydrogenase: MOV08_17205, MOV08_33470.
Step 4: 2-Oxoglutarate + Enzyme N6-(lipoyl)lysine => [Dihydrolipoyllysine-residue succinyltransferase] S-succinyldihydrolipoyllysine. 2-Oxoglutarate + Thiamin diphosphate <=> 3-Carboxy-1-hydroxypropyl-ThPP + CO2 (R00621, EC 1.2.4.2). Catalysed by multifunctional 2-oxoglutarate metabolism enzyme: MOV08_14830. Then: 3-Carboxy-1-hydroxypropyl-ThPP + Enzyme N6-(lipoyl)lysine <=> [Dihydrolipoyllysine-residue succinyltransferase] S-succinyldihydrolipoyllysine + Thiamin diphosphate (R03316, EC 1.2.4.2). Catalysed by multifunctional 2-oxoglutarate metabolism enzyme: MOV08_14830. Alternatively: 2-Oxoglutarate + Enzyme N6-(lipoyl)lysine <=> [Dihydrolipoyllysine-residue succinyltransferase] S-succinyldihydrolipoyllysine + CO2 (R01700, EC 1.2.4.2). Catalysed by multifunctional 2-oxoglutarate metabolism enzyme: MOV08_14830.
Step 5: [Dihydrolipoyllysine-residue succinyltransferase] S-succinyldihydrolipoyllysine => Succinyl-CoA + Enzyme N6-(dihydrolipoyl)lysine. Succinyl-CoA + Enzyme N6-(dihydrolipoyl)lysine <=> CoA + [Dihydrolipoyllysine-residue succinyltransferase] S-succinyldihydrolipoyllysine (R02570, EC 2.3.1.61). Catalysed by multifunctional 2-oxoglutarate metabolism enzyme: MOV08_14830.
Step 6: Enzyme N6-(dihydrolipoyl)lysine <=> Enzyme N6-(lipoyl)lysine. Enzyme N6-(dihydrolipoyl)lysine + NAD+ <=> Enzyme N6-(lipoyl)lysine + NADH + H+ (R07618, EC 1.8.1.4). Catalysed by dihydrolipoyl dehydrogenase: lpdA (MOV08_11515), lpdA (MOV08_29510), lpdA (MOV08_38980).
- Alternative to steps 4-5: 2-Oxoglutarate <=> Succinyl-CoA. 2 Reduced ferredoxin + Succinyl-CoA + CO2 + 2 H+ <=> 2 Oxidized ferredoxin + 2-Oxoglutarate + CoA (R01197, EC 1.2.7.11, 1.2.7.3). Catalysed by 2-oxoglutarate/2-oxoacid ferredoxin oxidoreductase subunit alpha: MOV08_23440; 2-oxoglutarate/2-oxoacid ferredoxin oxidoreductase subunit beta: MOV08_23435.
Step 7: Succinyl-CoA <=> Succinate. ATP + Succinate + CoA <=> ADP + Orthophosphate + Succinyl-CoA (R00405, EC 6.2.1.5). Catalysed by succinyl-CoA synthetase alpha subunit: sucD (MOV08_17255); succinyl-CoA synthetase beta subunit: sucC (MOV08_17260).
Step 8: Succinate <=> Fumarate. Quinone + Succinate <=> Hydroquinone + Fumarate (R02164, EC 1.3.5.1). Catalysed by succinate dehydrogenase flavoprotein subunit: MOV08_15775, sdhA (MOV08_16975), MOV08_30155; succinate dehydrogenase iron-sulfur subunit: MOV08_15780, MOV08_16980, MOV08_30150; succinate dehydrogenase cytochrome b subunit: sdhC (MOV08_16965), MOV08_30160; succinate dehydrogenase membrane anchor subunit: MOV08_16970.
Step 9: Fumarate <=> (S)-Malate. (S)-Malate <=> Fumarate + H2O (R01082, EC 4.2.1.2). Catalysed by fumarate hydratase, class I: MOV08_16020; fumarate hydratase, class II: MOV08_16060.
Step 10: (S)-Malate <=> Oxaloacetate. (S)-Malate + NAD+ <=> Oxaloacetate + NADH + H+ (R00342, EC 1.1.1.37). Catalysed by malate dehydrogenase: MOV08_17200.

[Reaction sequence 3]
Step 1: beta-D-Glucose 6-phosphate <=> D-Glucono-1,5-lactone 6-phosphate. beta-D-Glucose 6-phosphate + NADP+ <=> D-Glucono-1,5-lactone 6-phosphate + NADPH + H+ (R02736, EC 1.1.1.363, 1.1.1.49). Catalysed by glucose-6-phosphate 1-dehydrogenase: zwf (MOV08_30705). Alternatively: beta-D-Glucose 6-phosphate + NAD+ <=> D-Glucono-1,5-lactone 6-phosphate + NADH + H+ (R10907, EC 1.1.1.363). Catalysed by glucose-6-phosphate 1-dehydrogenase: zwf.
Step 2: D-Glucono-1,5-lactone 6-phosphate <=> 6-Phospho-D-gluconate. D-Glucono-1,5-lactone 6-phosphate + H2O <=> 6-Phospho-D-gluconate (R02035, EC 3.1.1.31). Catalysed by 6-phosphogluconolactonase: pgl (MOV08_30695); 6-phosphogluconolactonase: MOV08_08480.
Step 3: 6-Phospho-D-gluconate <=> D-Ribulose 5-phosphate. 6-Phospho-D-gluconate + NADP+ <=> D-Ribulose 5-phosphate + CO2 + NADPH + H+ (R01528, EC 1.1.1.44). Catalysed by 6-phosphogluconate dehydrogenase: gnd (MOV08_21455). Alternatively: 6-Phospho-D-gluconate + NAD+ <=> D-Ribulose 5-phosphate + CO2 + NADH + H+ (R10221, EC 1.1.1.343). Catalysed by 6-phosphogluconate dehydrogenase: gnd.
Step 4: D-Ribulose 5-phosphate <=> D-Xylulose 5-phosphate (R01529, EC 5.1.3.1). Catalysed by ribulose-phosphate 3-epimerase: rpe (MOV08_33475).
Step 5: From the product of step 3: D-Ribulose 5-phosphate <=> D-Ribose 5-phosphate. D-Ribose 5-phosphate <=> D-Ribulose 5-phosphate (R01056, EC 5.3.1.6). Catalysed by ribose 5-phosphate isomerase B: MOV08_27265.
Step 6: D-Ribose 5-phosphate + D-Xylulose 5-phosphate <=> Sedoheptulose 7-phosphate + D-Glyceraldehyde 3-phosphate. Sedoheptulose 7-phosphate + D-Glyceraldehyde 3-phosphate <=> D-Ribose 5-phosphate + D-Xylulose 5-phosphate (R01641, EC 2.2.1.1). Catalysed by transketolase: MOV08_08640, tkt (MOV08_30715), MOV08_38180.
Step 7: Sedoheptulose 7-phosphate + D-Glyceraldehyde 3-phosphate <=> D-Erythrose 4-phosphate + D-Fructose 6-phosphate (R08575, EC 2.2.1.2). Catalysed by transaldolase: tal (MOV08_30710).
Step 8: D-Erythrose 4-phosphate + D-Xylulose 5-phosphate <=> D-Fructose 6-phosphate + D-Glyceraldehyde 3-phosphate. D-Fructose 6-phosphate + D-Glyceraldehyde 3-phosphate <=> D-Erythrose 4-phosphate + D-Xylulose 5-phosphate (R01067, EC 2.2.1.1). Catalysed by transketolase: MOV08_08640, tkt, MOV08_38180.
Step 9: D-Fructose 6-phosphate <=> alpha-D-Glucose 6-phosphate. alpha-D-Glucose 6-phosphate <=> D-Fructose 6-phosphate (R13199, EC 5.3.1.9). Catalysed by glucose-6-phosphate isomerase: pgi (MOV08_30690).
Step 10: alpha-D-Glucose 6-phosphate <=> beta-D-Glucose 6-phosphate (R02739, EC 5.3.1.9). Catalysed by glucose-6-phosphate isomerase: pgi.

[Reaction sequence 4]
Step 1: Pyruvate <=> (S)-2-Acetolactate. (S)-2-Acetolactate + CO2 <=> 2 Pyruvate (R00226, EC 2.2.1.6). Catalysed by acetolactate synthase I/II/III large subunit: MOV08_13905; acetolactate synthase I/III small subunit: ilvN (MOV08_13900).
Step 2: (S)-2-Acetolactate <=> 3-Hydroxy-3-methyl-2-oxobutanoic acid (R05071, EC 1.1.1.86). Catalysed by ketol-acid reductoisomerase: ilvC (MOV08_13895).
Step 3: 3-Hydroxy-3-methyl-2-oxobutanoic acid => (R)-2,3-Dihydroxy-3-methylbutanoate. (R)-2,3-Dihydroxy-3-methylbutanoate + NADP+ <=> 3-Hydroxy-3-methyl-2-oxobutanoic acid + NADPH + H+ (R04440, EC 1.1.1.86). Catalysed by ketol-acid reductoisomerase: ilvC.
- Alternative to steps 2-3: (S)-2-Acetolactate => (R)-2,3-Dihydroxy-3-methylbutanoate. (R)-2,3-Dihydroxy-3-methylbutanoate + NADP+ <=> (S)-2-Acetolactate + NADPH + H+ (R04439, EC 1.1.1.86). Catalysed by ketol-acid reductoisomerase: ilvC.
Step 4: (R)-2,3-Dihydroxy-3-methylbutanoate <=> 3-Methyl-2-oxobutanoic acid. (R)-2,3-Dihydroxy-3-methylbutanoate <=> 3-Methyl-2-oxobutanoic acid + H2O (R04441, EC 4.2.1.9). Catalysed by dihydroxy-acid dehydratase: ilvD (MOV08_18805).
Step 5: 3-Methyl-2-oxobutanoic acid <=> L-Valine. L-Valine + 2-Oxoglutarate <=> 3-Methyl-2-oxobutanoic acid + L-Glutamate (R01214, EC 2.6.1.42). Catalysed by branched-chain amino acid aminotransferase: MOV08_12430, MOV08_13845, MOV08_33085.
Step 6: New starting compound: 2-Oxobutanoate <=> (S)-2-Aceto-2-hydroxybutanoate. Pyruvate + 2-Oxobutanoate <=> (S)-2-Aceto-2-hydroxybutanoate + CO2 (R08648, EC 2.2.1.6). Catalysed by acetolactate synthase I/II/III large subunit: MOV08_13905; acetolactate synthase I/III small subunit: ilvN.
Step 7: (S)-2-Aceto-2-hydroxybutanoate <=> (R)-3-Hydroxy-3-methyl-2-oxopentanoate (R05069, EC 1.1.1.86). Catalysed by ketol-acid reductoisomerase: ilvC.
Step 8: (R)-3-Hydroxy-3-methyl-2-oxopentanoate => (R)-2,3-Dihydroxy-3-methylpentanoate. (R)-2,3-Dihydroxy-3-methylpentanoate + NADP+ <=> (R)-3-Hydroxy-3-methyl-2-oxopentanoate + NADPH + H+ (R05068, EC 1.1.1.86). Catalysed by ketol-acid reductoisomerase: ilvC.
Step 9: (R)-2,3-Dihydroxy-3-methylpentanoate <=> (S)-3-Methyl-2-oxopentanoic acid. (R)-2,3-Dihydroxy-3-methylpentanoate <=> (S)-3-Methyl-2-oxopentanoic acid + H2O (R05070, EC 4.2.1.9). Catalysed by dihydroxy-acid dehydratase: ilvD.
Step 10: (S)-3-Methyl-2-oxopentanoic acid <=> L-Isoleucine. L-Isoleucine + 2-Oxoglutarate <=> (S)-3-Methyl-2-oxopentanoic acid + L-Glutamate (R02199, EC 2.6.1.42). Catalysed by branched-chain amino acid aminotransferase: MOV08_12430, MOV08_13845, MOV08_33085.

[Reaction sequence 5]
Step 1: 5-Phospho-alpha-D-ribose 1-diphosphate + L-Glutamine <=> 5-Phosphoribosylamine. 5-Phosphoribosylamine + Diphosphate + L-Glutamate <=> L-Glutamine + 5-Phospho-alpha-D-ribose 1-diphosphate + H2O (R01072, EC 2.4.2.14). Catalysed by amidophosphoribosyltransferase: purF (MOV08_22680).
Step 2: 5-Phosphoribosylamine <=> 5'-Phosphoribosylglycinamide. ATP + 5-Phosphoribosylamine + Glycine <=> ADP + Orthophosphate + 5'-Phosphoribosylglycinamide (R04144, EC 6.3.4.13). Catalysed by phosphoribosylamine---glycine ligase: purD (MOV08_22610).
Step 3: 5'-Phosphoribosylglycinamide <=> 5'-Phosphoribosyl-N-formylglycinamide. 10-Formyltetrahydrofolate + 5'-Phosphoribosylglycinamide <=> Tetrahydrofolate + 5'-Phosphoribosyl-N-formylglycinamide (R04325, EC 2.1.2.2). Catalysed by phosphoribosylglycinamide formyltransferase 1: purN (MOV08_17235).
Step 4: 5'-Phosphoribosyl-N-formylglycinamide <=> 2-(Formamido)-N1-(5'-phosphoribosyl)acetamidine. ATP + 5'-Phosphoribosyl-N-formylglycinamide + L-Glutamine + H2O <=> ADP + Orthophosphate + 2-(Formamido)-N1-(5'-phosphoribosyl)acetamidine + L-Glutamate (R04463, EC 6.3.5.3). Catalysed by phosphoribosylformylglycinamidine synthase subunit PurS: purS (MOV08_22660); phosphoribosylformylglycinamidine synthase subunit PurQ / glutaminase: purQ (MOV08_22665); phosphoribosylformylglycinamidine synthase subunit PurL: purL (MOV08_22670).
Step 5: 2-(Formamido)-N1-(5'-phosphoribosyl)acetamidine <=> Aminoimidazole ribotide. ATP + 2-(Formamido)-N1-(5'-phosphoribosyl)acetamidine <=> ADP + Orthophosphate + Aminoimidazole ribotide (R04208, EC 6.3.3.1). Catalysed by phosphoribosylformylglycinamidine cyclo-ligase: purM (MOV08_22685).
Step 6: Aminoimidazole ribotide <=> 5-Carboxyamino-1-(5-phospho-D-ribosyl)imidazole. ATP + Aminoimidazole ribotide + HCO3- <=> ADP + Orthophosphate + 5-Carboxyamino-1-(5-phospho-D-ribosyl)imidazole (R07404, EC 6.3.4.18). Catalysed by 5-(carboxyamino)imidazole ribonucleotide synthase: MOV08_25390.
Step 7: 5-Carboxyamino-1-(5-phospho-D-ribosyl)imidazole <=> 1-(5-Phospho-D-ribosyl)-5-amino-4-imidazolecarboxylate (R07405, EC 5.4.99.18). Catalysed by 5-(carboxyamino)imidazole ribonucleotide mutase: purE (MOV08_25395).
Step 8: 1-(5-Phospho-D-ribosyl)-5-amino-4-imidazolecarboxylate <=> 1-(5'-Phosphoribosyl)-5-amino-4-(N-succinocarboxamide)-imidazole. ATP + 1-(5-Phospho-D-ribosyl)-5-amino-4-imidazolecarboxylate + L-Aspartate <=> ADP + Orthophosphate + 1-(5'-Phosphoribosyl)-5-amino-4-(N-succinocarboxamide)-imidazole (R04591, EC 6.3.2.6). Catalysed by phosphoribosylaminoimidazole-succinocarboxamide synthase: MOV08_22635.
Step 9: 1-(5'-Phosphoribosyl)-5-amino-4-(N-succinocarboxamide)-imidazole <=> 1-(5'-Phosphoribosyl)-5-amino-4-imidazolecarboxamide. 1-(5'-Phosphoribosyl)-5-amino-4-(N-succinocarboxamide)-imidazole <=> Fumarate + 1-(5'-Phosphoribosyl)-5-amino-4-imidazolecarboxamide (R04559, EC 4.3.2.2). Catalysed by adenylosuccinate lyase: purB (MOV08_05925).
Step 10: 1-(5'-Phosphoribosyl)-5-amino-4-imidazolecarboxamide <=> 1-(5'-Phosphoribosyl)-5-formamido-4-imidazolecarboxamide. 10-Formyltetrahydrofolate + 1-(5'-Phosphoribosyl)-5-amino-4-imidazolecarboxamide <=> Tetrahydrofolate + 1-(5'-Phosphoribosyl)-5-formamido-4-imidazolecarboxamide (R04560, EC 2.1.2.3). Catalysed by phosphoribosylaminoimidazolecarboxamide formyltransferase / IMP cyclohydrolase: purH (MOV08_17230).
Step 11: 1-(5'-Phosphoribosyl)-5-formamido-4-imidazolecarboxamide <=> IMP. IMP + H2O <=> 1-(5'-Phosphoribosyl)-5-formamido-4-imidazolecarboxamide (R01127, EC 3.5.4.10). Catalysed by phosphoribosylaminoimidazolecarboxamide formyltransferase / IMP cyclohydrolase: purH.

[Reaction sequence 6]
Step 1: 5-Phospho-alpha-D-ribose 1-diphosphate <=> 1-(5-Phospho-D-ribosyl)-ATP. 1-(5-Phospho-D-ribosyl)-ATP + Diphosphate <=> ATP + 5-Phospho-alpha-D-ribose 1-diphosphate (R01071, EC 2.4.2.17). Catalysed by ATP phosphoribosyltransferase: hisG (MOV08_33600).
Step 2: 1-(5-Phospho-D-ribosyl)-ATP <=> Phosphoribosyl-AMP. 1-(5-Phospho-D-ribosyl)-ATP + H2O <=> Phosphoribosyl-AMP + Diphosphate (R04035, EC 3.6.1.31). Catalysed by phosphoribosyl-ATP pyrophosphohydrolase: MOV08_33595.
Step 3: Phosphoribosyl-AMP <=> 5-(5-Phospho-D-ribosylaminoformimino)-1-(5-phosphoribosyl)-imidazole-4-carboxamide. Phosphoribosyl-AMP + H2O <=> 5-(5-Phospho-D-ribosylaminoformimino)-1-(5-phosphoribosyl)-imidazole-4-carboxamide (R04037, EC 3.5.4.19). Catalysed by phosphoribosyl-AMP cyclohydrolase: hisI (MOV08_30180).
Step 4: 5-(5-Phospho-D-ribosylaminoformimino)-1-(5-phosphoribosyl)-imidazole-4-carboxamide <=> N-(5'-Phospho-D-1'-ribulosylformimino)-5-amino-1-(5''-phospho-D-ribosyl)-4-imidazolecarboxamide (R04640, EC 5.3.1.16). Catalysed by phosphoribosyl isomerase A: priA (MOV08_30135).
Step 5: N-(5'-Phospho-D-1'-ribulosylformimino)-5-amino-1-(5''-phospho-D-ribosyl)-4-imidazolecarboxamide <=> D-erythro-1-(Imidazol-4-yl)glycerol 3-phosphate. N-(5'-Phospho-D-1'-ribulosylformimino)-5-amino-1-(5''-phospho-D-ribosyl)-4-imidazolecarboxamide + L-Glutamine <=> D-erythro-1-(Imidazol-4-yl)glycerol 3-phosphate + 1-(5'-Phosphoribosyl)-5-amino-4-imidazolecarboxamide + L-Glutamate (R04558, EC 4.3.2.10). Catalysed by imidazole glycerol-phosphate synthase subunit HisF: hisF (MOV08_30145); imidazole glycerol-phosphate synthase subunit HisH: hisH (MOV08_30130).
Step 6: D-erythro-1-(Imidazol-4-yl)glycerol 3-phosphate <=> 3-(Imidazol-4-yl)-2-oxopropyl phosphate. D-erythro-1-(Imidazol-4-yl)glycerol 3-phosphate <=> 3-(Imidazol-4-yl)-2-oxopropyl phosphate + H2O (R03457, EC 4.2.1.19). Catalysed by imidazoleglycerol-phosphate dehydratase: hisB (MOV08_30120).
Step 7: 3-(Imidazol-4-yl)-2-oxopropyl phosphate <=> L-Histidinol phosphate. L-Histidinol phosphate + 2-Oxoglutarate <=> 3-(Imidazol-4-yl)-2-oxopropyl phosphate + L-Glutamate (R03243, EC 2.6.1.9). Catalysed by histidinol-phosphate aminotransferase: hisC (MOV08_20890), MOV08_30115, cobC (MOV08_30935).
Step 8: L-Histidinol phosphate <=> L-Histidinol. L-Histidinol phosphate + H2O <=> L-Histidinol + Orthophosphate (R03013, EC 3.1.3.15). Catalysed by histidinol-phosphatase: hisN (MOV08_15265), MOV08_43395.
Step 9: L-Histidinol <=> L-Histidinal. L-Histidinol + NAD+ <=> L-Histidinal + NADH + H+ (R03012, EC 1.1.1.23). Catalysed by histidinol dehydrogenase: hisD (MOV08_30110).
Step 10: L-Histidinal <=> L-Histidine. L-Histidinal + H2O + NAD+ <=> L-Histidine + NADH + H+ (R01163, EC 1.1.1.23). Catalysed by histidinol dehydrogenase: hisD.

[Reaction sequence 7]
Step 1: alpha-D-Glucose <=> alpha-D-Glucose 6-phosphate. ATP + alpha-D-Glucose <=> ADP + alpha-D-Glucose 6-phosphate (R01786, EC 2.7.1.2). Catalysed by glucokinase: MOV08_10800, MOV08_18110, MOV08_29745, MOV08_33915.
Step 2: alpha-D-Glucose 6-phosphate <=> D-Fructose 6-phosphate. Reaction R13199 (pgi), as in step 9 of reaction sequence 3.
Step 3: D-Fructose 6-phosphate <=> D-Fructose 1,6-bisphosphate. ATP + D-Fructose 6-phosphate <=> ADP + D-Fructose 1,6-bisphosphate (R00756, EC 2.7.1.11). Catalysed by ATP-dependent phosphofructokinase / diphosphate-dependent phosphofructokinase: MOV08_05695, MOV08_14345, MOV08_29780.
Step 4: D-Fructose 1,6-bisphosphate <=> Glycerone phosphate + D-Glyceraldehyde 3-phosphate (R01068, EC 4.1.2.13). Catalysed by fructose-bisphosphate aldolase, class II: MOV08_09005, fbaA (MOV08_22515).
Step 5: Glycerone phosphate <=> D-Glyceraldehyde 3-phosphate. D-Glyceraldehyde 3-phosphate <=> Glycerone phosphate (R01015, EC 5.3.1.1). Catalysed by triosephosphate isomerase (TIM): tpiA (MOV08_30670).
Step 6: D-Glyceraldehyde 3-phosphate <=> 3-Phospho-D-glyceroyl phosphate. D-Glyceraldehyde 3-phosphate + Orthophosphate + NAD+ <=> 3-Phospho-D-glyceroyl phosphate + NADH + H+ (R01061, EC 1.2.1.12). Catalysed by glyceraldehyde 3-phosphate dehydrogenase (phosphorylating): gap (MOV08_30660), MOV08_36355.
Step 7: 3-Phospho-D-glyceroyl phosphate <=> 3-Phospho-D-glycerate. ATP + 3-Phospho-D-glycerate <=> ADP + 3-Phospho-D-glyceroyl phosphate (R01512, EC 2.7.2.3). Catalysed by phosphoglycerate kinase: MOV08_30665.
Step 8: 3-Phospho-D-glycerate <=> 2-Phospho-D-glycerate. 2-Phospho-D-glycerate <=> 3-Phospho-D-glycerate (R01518, EC 5.4.2.11). Catalysed by 2,3-bisphosphoglycerate-dependent phosphoglycerate mutase: MOV08_18270.
Step 9: 2-Phospho-D-glycerate <=> Phosphoenolpyruvate. 2-Phospho-D-glycerate <=> Phosphoenolpyruvate + H2O (R00658, EC 4.2.1.11). Catalysed by enolase 1/2/3: eno (MOV08_25175).
Step 10: Phosphoenolpyruvate <=> Pyruvate. ATP + Pyruvate <=> ADP + Phosphoenolpyruvate (R00200, EC 2.7.1.40). Catalysed by pyruvate kinase: pyk (MOV08_14360), pyk (MOV08_30355).

[Reaction sequence 8]
Step 1: L-Aspartate <=> 4-Phospho-L-aspartate. ATP + L-Aspartate <=> ADP + 4-Phospho-L-aspartate (R00480, EC 2.7.2.4). Catalysed by aspartate kinase: MOV08_00975, MOV08_19820.
Step 2: 4-Phospho-L-aspartate <=> L-Aspartate 4-semialdehyde. L-Aspartate 4-semialdehyde + Orthophosphate + NADP+ <=> 4-Phospho-L-aspartate + NADPH + H+ (R02291, EC 1.2.1.11). Catalysed by aspartate-semialdehyde dehydrogenase: MOV08_00980, MOV08_19815, MOV08_27220.
Step 3: L-Aspartate 4-semialdehyde <=> (2S,4S)-4-Hydroxy-2,3,4,5-tetrahydrodipicolinate. L-Aspartate 4-semialdehyde + Pyruvate <=> (2S,4S)-4-Hydroxy-2,3,4,5-tetrahydrodipicolinate + H2O (R10147, EC 4.3.3.7). Catalysed by 4-hydroxy-tetrahydrodipicolinate synthase: dapA (MOV08_01385), dapA (MOV08_12890), MOV08_29115.
Step 4: (2S,4S)-4-Hydroxy-2,3,4,5-tetrahydrodipicolinate <=> 2,3,4,5-Tetrahydrodipicolinate. 2,3,4,5-Tetrahydrodipicolinate + NAD+ + H2O <=> (2S,4S)-4-Hydroxy-2,3,4,5-tetrahydrodipicolinate + NADH + H+ (R04198, EC 1.17.1.8). Catalysed by 4-hydroxy-tetrahydrodipicolinate reductase: dapB (MOV08_12915). Alternatively: 2,3,4,5-Tetrahydrodipicolinate + NADP+ + H2O <=> (2S,4S)-4-Hydroxy-2,3,4,5-tetrahydrodipicolinate + NADPH + H+ (R04199, EC 1.17.1.8). Catalysed by 4-hydroxy-tetrahydrodipicolinate reductase: dapB.
Step 5: 2,3,4,5-Tetrahydrodipicolinate <=> N-Succinyl-2-L-amino-6-oxoheptanedioate. Succinyl-CoA + 2,3,4,5-Tetrahydrodipicolinate + H2O <=> CoA + N-Succinyl-2-L-amino-6-oxoheptanedioate (R04365, EC 2.3.1.117). Catalysed by 2,3,4,5-tetrahydropyridine-2,6-dicarboxylate N-succinyltransferase: dapD (MOV08_30800).
Step 6: N-Succinyl-2-L-amino-6-oxoheptanedioate <=> N-Succinyl-LL-2,6-diaminoheptanedioate. N-Succinyl-LL-2,6-diaminoheptanedioate + 2-Oxoglutarate <=> N-Succinyl-2-L-amino-6-oxoheptanedioate + L-Glutamate (R04475, EC 2.6.1.17). Catalysed by acetylornithine/N-succinyldiaminopimelate aminotransferase: MOV08_32690, MOV08_41930; N-succinyldiaminopimelate aminotransferase: MOV08_22480.
Step 7: N-Succinyl-LL-2,6-diaminoheptanedioate <=> LL-2,6-Diaminoheptanedioate. N-Succinyl-LL-2,6-diaminoheptanedioate + H2O <=> Succinate + LL-2,6-Diaminoheptanedioate (R02734, EC 3.5.1.18). Catalysed by succinyl-diaminopimelate desuccinylase: dapE (MOV08_15615).
Step 8: LL-2,6-Diaminoheptanedioate <=> meso-2,6-Diaminoheptanedioate (R02735, EC 5.1.1.7). Catalysed by diaminopimelate epimerase: dapF (MOV08_12630).

This pathway is Metabolic pathways - Streptomyces yunnanensis.
KEGG pathway syun01100
Class: Pathway map
